blankName (saracardoso/Metabolic_Models): Transport reactions (part 5 of 22)
Organism: Homo sapiens
4034 reactions and 586 genes.

624. MAR05763
   asparagine [extracellular] + Na+ [extracellular] + valine [cytosol] => asparagine [cytosol] + Na+ [cytosol] + valine [extracellular]
   Genes: SLC7A6
   Evidence: PMID 14770309, 14770310
   MetaNetX MNXR105766 Closed in the default model.

625. MAR05778
   asparagine [cytosol] + Na+ [extracellular] + valine [extracellular] => asparagine [extracellular] + Na+ [cytosol] + valine [cytosol]
   Genes: SLC7A6
   Evidence: PMID 14770309, 14770310
   MetaNetX MNXR105780 Closed in the default model.

626. MAR05764
   asparagine [extracellular] + Na+ [extracellular] + threonine [cytosol] => asparagine [cytosol] + Na+ [cytosol] + threonine [extracellular]
   Genes: SLC7A6 or SLC1A5
   Evidence: PMID 14770309, 14770310
   MetaNetX MNXR96062 Closed in the default model.

627. MAR05793
   asparagine [cytosol] + Na+ [extracellular] + threonine [extracellular] => asparagine [extracellular] + Na+ [cytosol] + threonine [cytosol]
   Genes: SLC7A6 or SLC1A5
   Evidence: PMID 14770309, 14770310
   MetaNetX MNXR104836 Closed in the default model.

628. MAR05765
   asparagine [extracellular] + homoserine [cytosol] + Na+ [extracellular] => asparagine [cytosol] + homoserine [extracellular] + Na+ [cytosol]
   Genes: SLC7A6
   Evidence: PMID 14770309, 14770310
   MetaNetX MNXR105767 Closed in the default model.

629. MAR05808
   asparagine [cytosol] + homoserine [extracellular] + Na+ [extracellular] => asparagine [extracellular] + homoserine [cytosol] + Na+ [cytosol]
   Genes: SLC7A6
   Evidence: PMID 14770309, 14770310
   MetaNetX MNXR105805 Closed in the default model.

630. MAR05766
   asparagine [extracellular] + isoleucine [cytosol] + Na+ [extracellular] => asparagine [cytosol] + isoleucine [extracellular] + Na+ [cytosol]
   Genes: SLC7A6
   Evidence: PMID 14770309, 14770310
   MetaNetX MNXR105768 Closed in the default model.

631. MAR05823
   asparagine [cytosol] + isoleucine [extracellular] + Na+ [extracellular] => asparagine [extracellular] + isoleucine [cytosol] + Na+ [cytosol]
   Genes: SLC7A6
   Evidence: PMID 14770309, 14770310
   MetaNetX MNXR105820 Closed in the default model.

632. MAR05882
   asparagine [extracellular] + lysine [cytosol] + Na+ [extracellular] => asparagine [cytosol] + lysine [extracellular] + Na+ [cytosol]
   Genes: SLC7A6
   Evidence: PMID 14770309, 14770310
   MetaNetX MNXR105878 Closed in the default model.

633. MAR05918
   asparagine [cytosol] + lysine [extracellular] => asparagine [extracellular] + lysine [cytosol]
   Genes: SLC7A9 and SLC7A6 and SLC3A1
   Evidence: PMID 14770309, 14770310
   MetaNetX MNXR105914 Closed in the default model.

634. MAR05884
   asparagine [extracellular] + Na+ [extracellular] + ornithine [cytosol] => asparagine [cytosol] + Na+ [cytosol] + ornithine [extracellular]
   Genes: SLC7A6
   Evidence: PMID 14770309, 14770310
   MetaNetX MNXR105880 Closed in the default model.

635. MAR05950
   asparagine [cytosol] + ornithine [extracellular] => asparagine [extracellular] + ornithine [cytosol]
   Genes: SLC7A9 and SLC7A6 and SLC3A1
   Evidence: PMID 14770309, 14770310
   MetaNetX MNXR105944 Closed in the default model.

636. MAR05885
   asparagine [extracellular] + histidine [cytosol] + Na+ [extracellular] => asparagine [cytosol] + histidine [extracellular] + Na+ [cytosol]
   Genes: SLC7A6
   Evidence: PMID 14770309, 14770310
   MetaNetX MNXR105881 Closed in the default model.

637. MAR05966
   asparagine [cytosol] + histidine [extracellular] => asparagine [extracellular] + histidine [cytosol]
   Genes: SLC7A9 and SLC7A6 and SLC3A1
   Evidence: PMID 14770309, 14770310
   MetaNetX MNXR105960 Closed in the default model.

638. MAR05886
   asparagine [extracellular] + citrulline [cytosol] + Na+ [extracellular] => asparagine [cytosol] + citrulline [extracellular] + Na+ [cytosol]
   Genes: SLC7A6
   Evidence: PMID 14770309, 14770310
   MetaNetX MNXR105882 Closed in the default model.

639. MAR05982
   asparagine [cytosol] + citrulline [extracellular] => asparagine [extracellular] + citrulline [cytosol]
   Genes: SLC7A9 and SLC7A6 and SLC3A1
   Evidence: PMID 14770309, 14770310
   MetaNetX MNXR105976 Closed in the default model.

640. MAR06382
   asparagine [extracellular] + H+ [cytosol] + Na+ [extracellular] => asparagine [cytosol] + H+ [extracellular] + Na+ [cytosol]
   Genes: SLC38A5 or SLC38A1 or SLC38A2 or SLC38A4 or SLC6A14
   Evidence: PMID 12845534
   MetaNetX MNXR96057 Closed in the default model.

641. MAR05096
   asparagine [cytosol] => asparagine [mitochondria]
   Evidence: PMID 11452978
   MetaNetX MNXR96069 Closed in the default model.

642. Transport of L-Asparagine by Atb0 Transporter
   asparagine [extracellular] + chloride [extracellular] + 2 Na+ [extracellular] => asparagine [cytosol] + chloride [cytosol] + 2 Na+ [cytosol]
   Genes: SLC6A14
   Evidence: PMID 18195088
   MetaNetX MNXR96053 Closed in the default model.

643. Asparagine Transport by B0At3
   asparagine [extracellular] + chloride [extracellular] + Na+ [extracellular] => asparagine [cytosol] + chloride [cytosol] + Na+ [cytosol]
   Genes: CLTRN and SLC6A18 Closed in the default model.

644. MAR04849
   citrulline [cytosol] => citrulline [extracellular]
   Genes: SLC7A2
   Evidence: PMID 14770310, 11004451, 15465786, 16082501, 17466261, 7718542, 10049700, 10072483, 10391915, 10574970, 11311135, 11389679, 11557028, 11564694, 11742812, 11827462, 12117417, 12824232, 14574404, 7690540, 9751058, 9759917, 12883891, 16288981, 1904693, 4424190, 6432599, 9868191
   MetaNetX MNXR96735 Closed in the default model.

645. MAR04995
   citrulline [extracellular] + H+ [extracellular] + ornithine [cytosol] => citrulline [cytosol] + H+ [cytosol] + ornithine [extracellular]
   Evidence: PMID 14770309, 14770310
   MetaNetX MNXR105405 Closed in the default model.

646. MAR05581
   citrulline [cytosol] + lysine [extracellular] <=> citrulline [extracellular] + lysine [cytosol]
   Genes: SLC7A6 or SLC7A5
   Evidence: PMID 14770309, 14770310
   MetaNetX MNXR105609

647. MAR05586
   citrulline [cytosol] + histidine [extracellular] <=> citrulline [extracellular] + histidine [cytosol]
   Genes: SLC7A6 or SLC7A5
   Evidence: PMID 14770309, 14770310
   MetaNetX MNXR105613

648. MAR05971
   citrulline [extracellular] + glycine [cytosol] => citrulline [cytosol] + glycine [extracellular]
   Genes: SLC7A9 and SLC7A6 and SLC3A1
   Evidence: PMID 14770309, 14770310
   MetaNetX MNXR105965 Closed in the default model.

649. MAR05831
   citrulline [cytosol] + glycine [extracellular] + Na+ [extracellular] => citrulline [extracellular] + glycine [cytosol] + Na+ [cytosol]
   Genes: SLC7A6
   Evidence: PMID 14770309, 14770310
   MetaNetX MNXR105828 Closed in the default model.

650. MAR05973
   citrulline [extracellular] + glutamine [cytosol] => citrulline [cytosol] + glutamine [extracellular]
   Genes: SLC7A9 and SLC7A6 and SLC3A1
   Evidence: PMID 14770309, 14770310
   MetaNetX MNXR105967 Closed in the default model.

651. MAR05841
   citrulline [cytosol] + glutamine [extracellular] + Na+ [extracellular] => citrulline [extracellular] + glutamine [cytosol] + Na+ [cytosol]
   Genes: SLC7A6
   Evidence: PMID 14770309, 14770310
   MetaNetX MNXR105838 Closed in the default model.

652. MAR05974
   citrulline [extracellular] + serine [cytosol] => citrulline [cytosol] + serine [extracellular]
   Genes: SLC7A9 and SLC7A6 and SLC3A1
   Evidence: PMID 14770309, 14770310
   MetaNetX MNXR105968 Closed in the default model.

653. MAR05846
   citrulline [cytosol] + Na+ [extracellular] + serine [extracellular] => citrulline [extracellular] + Na+ [cytosol] + serine [cytosol]
   Genes: SLC7A6
   Evidence: PMID 14770309, 14770310
   MetaNetX MNXR105842 Closed in the default model.

654. MAR05975
   citrulline [extracellular] + methionine [cytosol] => citrulline [cytosol] + methionine [extracellular]
   Genes: SLC7A9 and SLC7A6 and SLC3A1
   Evidence: PMID 14770309, 14770310
   MetaNetX MNXR105969 Closed in the default model.

655. MAR05851
   citrulline [cytosol] + methionine [extracellular] + Na+ [extracellular] => citrulline [extracellular] + methionine [cytosol] + Na+ [cytosol]
   Genes: SLC7A6
   Evidence: PMID 14770309, 14770310
   MetaNetX MNXR105847 Closed in the default model.

656. MAR05976
   citrulline [extracellular] + tryptophan [cytosol] => citrulline [cytosol] + tryptophan [extracellular]
   Genes: SLC7A9 and SLC7A6 and SLC3A1
   Evidence: PMID 14770309, 14770310
   MetaNetX MNXR105970 Closed in the default model.

657. MAR05856
   citrulline [cytosol] + Na+ [extracellular] + tryptophan [extracellular] => citrulline [extracellular] + Na+ [cytosol] + tryptophan [cytosol]
   Genes: SLC7A6
   Evidence: PMID 14770309, 14770310
   MetaNetX MNXR105852 Closed in the default model.

658. MAR05977
   citrulline [extracellular] + phenylalanine [cytosol] => citrulline [cytosol] + phenylalanine [extracellular]
   Genes: SLC7A9 and SLC7A6 and SLC3A1
   Evidence: PMID 14770309, 14770310
   MetaNetX MNXR105971 Closed in the default model.

659. MAR05861
   citrulline [cytosol] + Na+ [extracellular] + phenylalanine [extracellular] => citrulline [extracellular] + Na+ [cytosol] + phenylalanine [cytosol]
   Genes: SLC7A6
   Evidence: PMID 14770309, 14770310
   MetaNetX MNXR105857 Closed in the default model.

660. MAR05978
   citrulline [extracellular] + tyrosine [cytosol] => citrulline [cytosol] + tyrosine [extracellular]
   Genes: SLC7A9 and SLC7A6 and SLC3A1
   Evidence: PMID 14770309, 14770310
   MetaNetX MNXR105972 Closed in the default model.

661. MAR05866
   citrulline [cytosol] + Na+ [extracellular] + tyrosine [extracellular] => citrulline [extracellular] + Na+ [cytosol] + tyrosine [cytosol]
   Genes: SLC7A6
   Evidence: PMID 14770309, 14770310
   MetaNetX MNXR105862 Closed in the default model.

662. MAR05979
   citrulline [extracellular] + cysteine [cytosol] => citrulline [cytosol] + cysteine [extracellular]
   Genes: SLC7A9 and SLC7A6 and SLC3A1
   Evidence: PMID 14770309, 14770310
   MetaNetX MNXR105973 Closed in the default model.

663. MAR05871
   citrulline [cytosol] + cysteine [extracellular] + Na+ [extracellular] => citrulline [extracellular] + cysteine [cytosol] + Na+ [cytosol]
   Genes: SLC7A6
   Evidence: PMID 14770309, 14770310
   MetaNetX MNXR105867 Closed in the default model.

664. MAR05980
   citrulline [extracellular] + leucine [cytosol] => citrulline [cytosol] + leucine [extracellular]
   Genes: SLC7A9 and SLC7A6 and SLC3A1
   Evidence: PMID 14770309, 14770310
   MetaNetX MNXR105974 Closed in the default model.

665. MAR05876
   citrulline [cytosol] + leucine [extracellular] + Na+ [extracellular] => citrulline [extracellular] + leucine [cytosol] + Na+ [cytosol]
   Genes: SLC7A6
   Evidence: PMID 14770309, 14770310
   MetaNetX MNXR105872 Closed in the default model.

666. MAR05981
   citrulline [extracellular] + proline [cytosol] => citrulline [cytosol] + proline [extracellular]
   Genes: SLC7A9 and SLC7A6 and SLC3A1
   Evidence: PMID 14770309, 14770310
   MetaNetX MNXR105975 Closed in the default model.

667. MAR05881
   citrulline [cytosol] + Na+ [extracellular] + proline [extracellular] => citrulline [extracellular] + Na+ [cytosol] + proline [cytosol]
   Genes: SLC7A6
   Evidence: PMID 14770309, 14770310
   MetaNetX MNXR105877 Closed in the default model.

668. MAR05983
   citrulline [extracellular] + valine [cytosol] => citrulline [cytosol] + valine [extracellular]
   Genes: SLC7A9 and SLC7A6 and SLC3A1
   Evidence: PMID 14770309, 14770310
   MetaNetX MNXR105977 Closed in the default model.

669. MAR05891
   citrulline [cytosol] + Na+ [extracellular] + valine [extracellular] => citrulline [extracellular] + Na+ [cytosol] + valine [cytosol]
   Genes: SLC7A6
   Evidence: PMID 14770309, 14770310
   MetaNetX MNXR105887 Closed in the default model.

670. MAR05984
   citrulline [extracellular] + threonine [cytosol] => citrulline [cytosol] + threonine [extracellular]
   Genes: SLC7A9 and SLC7A6 and SLC3A1
   Evidence: PMID 14770309, 14770310
   MetaNetX MNXR105978 Closed in the default model.

671. MAR05896
   citrulline [cytosol] + Na+ [extracellular] + threonine [extracellular] => citrulline [extracellular] + Na+ [cytosol] + threonine [cytosol]
   Genes: SLC7A6
   Evidence: PMID 14770309, 14770310
   MetaNetX MNXR105892 Closed in the default model.

672. MAR05985
   citrulline [extracellular] + homoserine [cytosol] => citrulline [cytosol] + homoserine [extracellular]
   Genes: SLC7A9 and SLC7A6 and SLC3A1
   Evidence: PMID 14770309, 14770310
   MetaNetX MNXR105979 Closed in the default model.

673. MAR05901
   citrulline [cytosol] + homoserine [extracellular] + Na+ [extracellular] => citrulline [extracellular] + homoserine [cytosol] + Na+ [cytosol]
   Genes: SLC7A6
   Evidence: PMID 14770309, 14770310
   MetaNetX MNXR105897 Closed in the default model.

674. MAR05986
   citrulline [extracellular] + isoleucine [cytosol] => citrulline [cytosol] + isoleucine [extracellular]
   Genes: SLC7A9 and SLC7A6 and SLC3A1
   Evidence: PMID 14770309, 14770310
   MetaNetX MNXR105980 Closed in the default model.

675. MAR05906
   citrulline [cytosol] + isoleucine [extracellular] + Na+ [extracellular] => citrulline [extracellular] + isoleucine [cytosol] + Na+ [cytosol]
   Genes: SLC7A6
   Evidence: PMID 14770309, 14770310
   MetaNetX MNXR105902 Closed in the default model.

676. MAR05092
   isoleucine [cytosol] => isoleucine [extracellular]
   Genes: (SLC7A8 and SLC3A2) or SLC7A2 or SLC7A5 or SLC36A1 or SLC7A1 or SLC43A1 or SLC7A7 or SLC7A3 or SLC43A2
   Evidence: PMID 12930836, 16288981, 911815, 10049700, 10574970, 11389679, 11557028, 11564694, 12824232, 14574404
   MetaNetX MNXR100824 Closed in the default model.

677. MAR05316
   isoleucine [extracellular] + Na+ [extracellular] => isoleucine [cytosol] + Na+ [cytosol]
   Genes: SLC6A15 or SLC6A19 or SLC6A14
   Evidence: PMID 12930836, 17322374
   MetaNetX MNXR100823 Closed in the default model.

678. MAR05472
   glycine [cytosol] + isoleucine [extracellular] <=> glycine [extracellular] + isoleucine [cytosol]
   Genes: SLC7A5
   Evidence: PMID 14770309, 14770310
   MetaNetX MNXR105515

679. MAR05320
   glycine [extracellular] + Na+ [extracellular] => glycine [cytosol] + Na+ [cytosol]
   Genes: SLC38A1 or SLC38A2 or SLC38A4 or SLC6A19 or SLC6A14
   Evidence: PMID 12845534, 10823827, 11452978, 15632147
   MetaNetX MNXR100351 Closed in the default model.

680. MAR05460
   glycine [cytosol] + serine [extracellular] <=> glycine [extracellular] + serine [cytosol]
   Genes: SLC7A5 or SLC7A10 or SLC3A2
   Evidence: PMID 14770309, 14770310
   MetaNetX MNXR104342

681. MAR05462
   glycine [cytosol] + tryptophan [extracellular] <=> glycine [extracellular] + tryptophan [cytosol]
   Genes: SLC7A5
   Evidence: PMID 14770309, 14770310
   MetaNetX MNXR105507

682. MAR05463
   glycine [cytosol] + phenylalanine [extracellular] <=> glycine [extracellular] + phenylalanine [cytosol]
   Genes: SLC7A5
   Evidence: PMID 14770309, 14770310
   MetaNetX MNXR105508

683. MAR05464
   glycine [cytosol] + tyrosine [extracellular] <=> glycine [extracellular] + tyrosine [cytosol]
   Genes: SLC7A5
   Evidence: PMID 14770309, 14770310
   MetaNetX MNXR105509

684. MAR05466
   glycine [cytosol] + leucine [extracellular] <=> glycine [extracellular] + leucine [cytosol]
   Genes: SLC7A5
   Evidence: PMID 14770309, 14770310
   MetaNetX MNXR105510

685. MAR05467
   glycine [cytosol] + proline [extracellular] <=> glycine [extracellular] + proline [cytosol]
   Genes: SLC7A5
   Evidence: PMID 14770309, 14770310
   MetaNetX MNXR105511

686. MAR05469
   glycine [cytosol] + valine [extracellular] <=> glycine [extracellular] + valine [cytosol]
   Genes: SLC7A5
   Evidence: PMID 14770309, 14770310
   MetaNetX MNXR105513

687. MAR05470
   glycine [cytosol] + threonine [extracellular] <=> glycine [extracellular] + threonine [cytosol]
   Genes: SLC7A5 or SLC7A10 or SLC3A2
   Evidence: PMID 14770309, 14770310
   MetaNetX MNXR104841

688. MAR05471
   glycine [cytosol] + homoserine [extracellular] <=> glycine [extracellular] + homoserine [cytosol]
   Genes: SLC7A5
   Evidence: PMID 14770309, 14770310
   MetaNetX MNXR105514

689. MAR05588
   glutamine [cytosol] + glycine [extracellular] + Na+ [extracellular] => glutamine [extracellular] + glycine [cytosol] + Na+ [cytosol]
   Genes: SLC7A6 or SLC7A5
   Evidence: PMID 14770309, 14770310
   MetaNetX MNXR105615

690. MAR05493
   glutamine [cytosol] + leucine [extracellular] <=> glutamine [extracellular] + leucine [cytosol]
   Genes: SLC7A5
   Evidence: PMID 14770309, 14770310
   MetaNetX MNXR105533

691. MAR05494
   glutamine [cytosol] + proline [extracellular] <=> glutamine [extracellular] + proline [cytosol]
   Genes: SLC7A5
   Evidence: PMID 14770309, 14770310
   MetaNetX MNXR105534

692. MAR05496
   glutamine [cytosol] + valine [extracellular] <=> glutamine [extracellular] + valine [cytosol]
   Genes: SLC7A5
   Evidence: PMID 14770309, 14770310
   MetaNetX MNXR105536

693. MAR05497
   glutamine [cytosol] + threonine [extracellular] <=> glutamine [extracellular] + threonine [cytosol]
   Genes: SLC7A5 or SLC7A10 or SLC3A2
   Evidence: PMID 14770309, 14770310
   MetaNetX MNXR104840

694. MAR05498
   glutamine [cytosol] + homoserine [extracellular] <=> glutamine [extracellular] + homoserine [cytosol]
   Genes: SLC7A5
   Evidence: PMID 14770309, 14770310
   MetaNetX MNXR105537

695. MAR05499
   glutamine [cytosol] + isoleucine [extracellular] <=> glutamine [extracellular] + isoleucine [cytosol]
   Genes: SLC7A5
   Evidence: PMID 14770309, 14770310
   MetaNetX MNXR105538

696. MAR05617
   glutamine [extracellular] + glycine [cytosol] + Na+ [extracellular] => glutamine [cytosol] + glycine [extracellular] + Na+ [cytosol]
   Genes: SLC7A6 or SLC7A5
   Evidence: PMID 14770309, 14770310
   MetaNetX MNXR105639

697. MAR05634
   glutamine [cytosol] + Na+ [extracellular] + serine [extracellular] => glutamine [extracellular] + Na+ [cytosol] + serine [cytosol]
   Genes: SLC7A6 or SLC1A5
   Evidence: PMID 14770309, 14770310
   MetaNetX MNXR104340 Closed in the default model.

698. MAR05619
   glutamine [extracellular] + Na+ [extracellular] + serine [cytosol] => glutamine [cytosol] + Na+ [cytosol] + serine [extracellular]
   Genes: SLC7A6 or SLC1A5
   Evidence: PMID 14770309, 14770310
   MetaNetX MNXR100251 Closed in the default model.

699. MAR05649
   glutamine [cytosol] + methionine [extracellular] + Na+ [extracellular] => glutamine [extracellular] + methionine [cytosol] + Na+ [cytosol]
   Genes: SLC7A6 or SLC7A5
   Evidence: PMID 14770309, 14770310
   MetaNetX MNXR105661

700. MAR05620
   glutamine [extracellular] + methionine [cytosol] + Na+ [extracellular] => glutamine [cytosol] + methionine [extracellular] + Na+ [cytosol]
   Genes: SLC7A6 or SLC7A5
   Evidence: PMID 14770309, 14770310
   MetaNetX MNXR105640

701. MAR05664
   glutamine [cytosol] + Na+ [extracellular] + tryptophan [extracellular] => glutamine [extracellular] + Na+ [cytosol] + tryptophan [cytosol]
   Genes: SLC7A6 or SLC7A5
   Evidence: PMID 14770309, 14770310
   MetaNetX MNXR105676

702. MAR05621
   glutamine [extracellular] + Na+ [extracellular] + tryptophan [cytosol] => glutamine [cytosol] + Na+ [cytosol] + tryptophan [extracellular]
   Genes: SLC7A6 or SLC7A5
   Evidence: PMID 14770309, 14770310
   MetaNetX MNXR105641

703. MAR05679
   glutamine [cytosol] + Na+ [extracellular] + phenylalanine [extracellular] => glutamine [extracellular] + Na+ [cytosol] + phenylalanine [cytosol]
   Genes: SLC7A6
   Evidence: PMID 14770309, 14770310
   MetaNetX MNXR105691 Closed in the default model.

704. MAR05622
   glutamine [extracellular] + Na+ [extracellular] + phenylalanine [cytosol] => glutamine [cytosol] + Na+ [cytosol] + phenylalanine [extracellular]
   Genes: SLC7A6 or SLC7A5
   Evidence: PMID 14770309, 14770310
   MetaNetX MNXR105642

705. MAR05694
   glutamine [cytosol] + Na+ [extracellular] + tyrosine [extracellular] => glutamine [extracellular] + Na+ [cytosol] + tyrosine [cytosol]
   Genes: SLC7A6
   Evidence: PMID 14770309, 14770310
   MetaNetX MNXR105706 Closed in the default model.

706. MAR05623
   glutamine [extracellular] + Na+ [extracellular] + tyrosine [cytosol] => glutamine [cytosol] + Na+ [cytosol] + tyrosine [extracellular]
   Genes: SLC7A6 or SLC7A5
   Evidence: PMID 14770309, 14770310
   MetaNetX MNXR105643

707. MAR05709
   cysteine [extracellular] + glutamine [cytosol] + Na+ [extracellular] => cysteine [cytosol] + glutamine [extracellular] + Na+ [cytosol]
   Genes: SLC7A6 or SLC1A5 or SLC1A4
   Evidence: PMID 14770309, 14770310
   MetaNetX MNXR96998

708. MAR05553
   cysteine [cytosol] + valine [extracellular] <=> cysteine [extracellular] + valine [cytosol]
   Genes: SLC7A5
   Evidence: PMID 14770309, 14770310
   MetaNetX MNXR105584

709. MAR05554
   cysteine [cytosol] + threonine [extracellular] <=> cysteine [extracellular] + threonine [cytosol]
   Genes: SLC7A5
   Evidence: PMID 14770309, 14770310
   MetaNetX MNXR105585

710. MAR05555
   cysteine [cytosol] + homoserine [extracellular] <=> cysteine [extracellular] + homoserine [cytosol]
   Genes: SLC7A5
   Evidence: PMID 14770309, 14770310
   MetaNetX MNXR105586

711. MAR05556
   cysteine [cytosol] + isoleucine [extracellular] <=> cysteine [extracellular] + isoleucine [cytosol]
   Genes: SLC7A5
   Evidence: PMID 14770309, 14770310
   MetaNetX MNXR105587

712. MAR05707
   cysteine [extracellular] + glycine [cytosol] + Na+ [extracellular] => cysteine [cytosol] + glycine [extracellular] + Na+ [cytosol]
   Genes: SLC7A6
   Evidence: PMID 14770309, 14770310
   MetaNetX MNXR105719 Closed in the default model.

713. MAR05594
   cysteine [cytosol] + glycine [extracellular] + Na+ [extracellular] => cysteine [extracellular] + glycine [cytosol] + Na+ [cytosol]
   Genes: SLC7A6 or SLC7A5
   Evidence: PMID 14770309, 14770310
   MetaNetX MNXR105621

714. MAR05710
   cysteine [extracellular] + Na+ [extracellular] + serine [cytosol] => cysteine [cytosol] + Na+ [cytosol] + serine [extracellular]
   Genes: SLC7A6 or SLC1A5 or SLC1A4
   Evidence: PMID 14770309, 14770310
   MetaNetX MNXR97009

715. MAR05624
   cysteine [cytosol] + glutamine [extracellular] + Na+ [extracellular] => cysteine [extracellular] + glutamine [cytosol] + Na+ [cytosol]
   Genes: SLC7A6 or SLC1A5
   Evidence: PMID 14770309, 14770310
   MetaNetX MNXR100249 Closed in the default model.

716. MAR05711
   cysteine [extracellular] + methionine [cytosol] + Na+ [extracellular] => cysteine [cytosol] + methionine [extracellular] + Na+ [cytosol]
   Genes: SLC7A6
   Evidence: PMID 14770309, 14770310
   MetaNetX MNXR105720 Closed in the default model.

717. MAR05639
   cysteine [cytosol] + Na+ [extracellular] + serine [extracellular] => cysteine [extracellular] + Na+ [cytosol] + serine [cytosol]
   Genes: SLC7A6 or SLC1A5 or SLC1A4
   Evidence: PMID 14770309, 14770310
   MetaNetX MNXR104334

718. MAR05712
   cysteine [extracellular] + Na+ [extracellular] + tryptophan [cytosol] => cysteine [cytosol] + Na+ [cytosol] + tryptophan [extracellular]
   Genes: SLC7A6
   Evidence: PMID 14770309, 14770310
   MetaNetX MNXR105721 Closed in the default model.

719. MAR05654
   cysteine [cytosol] + methionine [extracellular] + Na+ [extracellular] => cysteine [extracellular] + methionine [cytosol] + Na+ [cytosol]
   Genes: SLC7A6 or SLC7A5
   Evidence: PMID 14770309, 14770310
   MetaNetX MNXR105666

720. MAR05713
   cysteine [extracellular] + Na+ [extracellular] + phenylalanine [cytosol] => cysteine [cytosol] + Na+ [cytosol] + phenylalanine [extracellular]
   Genes: SLC7A6
   Evidence: PMID 14770309, 14770310
   MetaNetX MNXR105722 Closed in the default model.

721. MAR05669
   cysteine [cytosol] + Na+ [extracellular] + tryptophan [extracellular] => cysteine [extracellular] + Na+ [cytosol] + tryptophan [cytosol]
   Genes: SLC7A6 or SLC7A5
   Evidence: PMID 14770309, 14770310
   MetaNetX MNXR105681

722. MAR05714
   cysteine [extracellular] + Na+ [extracellular] + tyrosine [cytosol] => cysteine [cytosol] + Na+ [cytosol] + tyrosine [extracellular]
   Genes: SLC7A6
   Evidence: PMID 14770309, 14770310
   MetaNetX MNXR105723 Closed in the default model.

723. MAR05684
   cysteine [cytosol] + Na+ [extracellular] + phenylalanine [extracellular] => cysteine [extracellular] + Na+ [cytosol] + phenylalanine [cytosol]
   Genes: SLC7A6
   Evidence: PMID 14770309, 14770310
   MetaNetX MNXR105696 Closed in the default model.

724. MAR05715
   cysteine [extracellular] + leucine [cytosol] + Na+ [extracellular] => cysteine [cytosol] + leucine [extracellular] + Na+ [cytosol]
   Genes: SLC7A6
   Evidence: PMID 14770309, 14770310
   MetaNetX MNXR105724 Closed in the default model.

725. MAR05699
   cysteine [cytosol] + Na+ [extracellular] + tyrosine [extracellular] => cysteine [extracellular] + Na+ [cytosol] + tyrosine [cytosol]
   Genes: SLC7A6
   Evidence: PMID 14770309, 14770310
   MetaNetX MNXR105711 Closed in the default model.

726. MAR05716
   cysteine [extracellular] + Na+ [extracellular] + proline [cytosol] => cysteine [cytosol] + Na+ [cytosol] + proline [extracellular]
   Genes: SLC7A6
   Evidence: PMID 14770309, 14770310
   MetaNetX MNXR105725 Closed in the default model.

727. MAR05730
   cysteine [cytosol] + leucine [extracellular] + Na+ [extracellular] => cysteine [extracellular] + leucine [cytosol] + Na+ [cytosol]
   Genes: SLC7A6
   Evidence: PMID 14770309, 14770310
   MetaNetX MNXR105737 Closed in the default model.

728. MAR05718
   cysteine [extracellular] + Na+ [extracellular] + valine [cytosol] => cysteine [cytosol] + Na+ [cytosol] + valine [extracellular]
   Genes: SLC7A6
   Evidence: PMID 14770309, 14770310
   MetaNetX MNXR105726 Closed in the default model.

729. MAR05745
   cysteine [cytosol] + Na+ [extracellular] + proline [extracellular] => cysteine [extracellular] + Na+ [cytosol] + proline [cytosol]
   Genes: SLC7A6
   Evidence: PMID 14770309, 14770310
   MetaNetX MNXR105752 Closed in the default model.

730. MAR05719
   cysteine [extracellular] + Na+ [extracellular] + threonine [cytosol] => cysteine [cytosol] + Na+ [cytosol] + threonine [extracellular]
   Genes: SLC7A6 or SLC1A5 or SLC1A4 or SLC7A11
   Evidence: PMID 14770309, 14770310
   MetaNetX MNXR97015 Closed in the default model.

731. MAR05775
   cysteine [cytosol] + Na+ [extracellular] + valine [extracellular] => cysteine [extracellular] + Na+ [cytosol] + valine [cytosol]
   Genes: SLC7A6
   Evidence: PMID 14770309, 14770310
   MetaNetX MNXR105777 Closed in the default model.

732. MAR05720
   cysteine [extracellular] + homoserine [cytosol] + Na+ [extracellular] => cysteine [cytosol] + homoserine [extracellular] + Na+ [cytosol]
   Genes: SLC7A6
   Evidence: PMID 14770309, 14770310
   MetaNetX MNXR105727 Closed in the default model.

733. MAR05790
   cysteine [cytosol] + Na+ [extracellular] + threonine [extracellular] => cysteine [extracellular] + Na+ [cytosol] + threonine [cytosol]
   Genes: SLC7A6 or SLC1A5 or SLC1A4
   Evidence: PMID 14770309, 14770310
   MetaNetX MNXR104838

734. MAR05721
   cysteine [extracellular] + isoleucine [cytosol] + Na+ [extracellular] => cysteine [cytosol] + isoleucine [extracellular] + Na+ [cytosol]
   Genes: SLC7A6
   Evidence: PMID 14770309, 14770310
   MetaNetX MNXR105728 Closed in the default model.

735. MAR05805
   cysteine [cytosol] + homoserine [extracellular] + Na+ [extracellular] => cysteine [extracellular] + homoserine [cytosol] + Na+ [cytosol]
   Genes: SLC7A6
   Evidence: PMID 14770309, 14770310
   MetaNetX MNXR105802 Closed in the default model.

736. MAR05867
   cysteine [extracellular] + lysine [cytosol] + Na+ [extracellular] => cysteine [cytosol] + lysine [extracellular] + Na+ [cytosol]
   Genes: SLC7A6
   Evidence: PMID 14770309, 14770310
   MetaNetX MNXR105863 Closed in the default model.

737. MAR05820
   cysteine [cytosol] + isoleucine [extracellular] + Na+ [extracellular] => cysteine [extracellular] + isoleucine [cytosol] + Na+ [cytosol]
   Genes: SLC7A6
   Evidence: PMID 14770309, 14770310
   MetaNetX MNXR105817 Closed in the default model.

738. MAR05869
   cysteine [extracellular] + Na+ [extracellular] + ornithine [cytosol] => cysteine [cytosol] + Na+ [cytosol] + ornithine [extracellular]
   Genes: SLC7A6
   Evidence: PMID 14770309, 14770310
   MetaNetX MNXR105865 Closed in the default model.

739. MAR05915
   cysteine [cytosol] + lysine [extracellular] => cysteine [extracellular] + lysine [cytosol]
   Genes: SLC7A9 and SLC7A6 and SLC3A1
   Evidence: PMID 14770309, 14770310
   MetaNetX MNXR105911 Closed in the default model.

740. MAR05870
   cysteine [extracellular] + histidine [cytosol] + Na+ [extracellular] => cysteine [cytosol] + histidine [extracellular] + Na+ [cytosol]
   Genes: SLC7A6
   Evidence: PMID 14770309, 14770310
   MetaNetX MNXR105866 Closed in the default model.

741. MAR05947
   cysteine [cytosol] + ornithine [extracellular] => cysteine [extracellular] + ornithine [cytosol]
   Genes: SLC7A9 and SLC7A6 and SLC3A1
   Evidence: PMID 14770309, 14770310
   MetaNetX MNXR105942 Closed in the default model.

742. MAR06377
   cysteine [extracellular] + Na+ [extracellular] => cysteine [cytosol] + Na+ [cytosol]
   Genes: SLC6A15 or SLC1A5 or SLC1A4 or SLC38A4 or SLC6A19 or SLC6A14
   Evidence: PMID 12845534, 10823827, 11452978, 15632147
   MetaNetX MNXR97028 Closed in the default model.

743. MAR05963
   cysteine [cytosol] + histidine [extracellular] => cysteine [extracellular] + histidine [cytosol]
   Genes: SLC7A9 and SLC7A6 and SLC3A1
   Evidence: PMID 14770309, 14770310
   MetaNetX MNXR105957 Closed in the default model.

744. MAR09599
   chloride [extracellular] + cysteine [extracellular] + 2 Na+ [extracellular] => chloride [cytosol] + cysteine [cytosol] + 2 Na+ [cytosol]
   Genes: SLC6A9 or SLC6A14 Closed in the default model.

745. MAR05121
   cysteine [cytosol] => cysteine [mitochondria]
   Evidence: PMID 911815, 12930836, 16288981
   MetaNetX MNXR97029

746. Transport of L-Cysteine with Symport of Sodium And Antiport of Proton by Snat5 Transporter
   cysteine [extracellular] + H+ [cytosol] + Na+ [extracellular] <=> cysteine [cytosol] + H+ [extracellular] + Na+ [cytosol]
   Genes: SLC38A5
   Evidence: PMID 12845534, 4652039, 18195088
   MetaNetX MNXR97010

747. Cysteine Transport by B0At3
   chloride [extracellular] + cysteine [extracellular] + Na+ [extracellular] => chloride [cytosol] + cysteine [cytosol] + Na+ [cytosol]
   Genes: CLTRN and SLC6A18 Closed in the default model.

748. MAR05070
   histidine [cytosol] => histidine [extracellular]
   Genes: (SLC7A8 and SLC3A2) or SLC7A2 or SLC7A5 or SLC36A1 or SLC7A1 or SLC43A1 or SLC7A7 or SLC7A3 or SLC43A2
   Evidence: PMID 14770310, 11004451, 15465786, 16082501, 17466261, 7718542, 10049700, 10072483, 10391915, 10574970, 11311135, 11389679, 11557028, 11564694, 11742812, 11827462, 12117417, 12824232, 14574404, 7690540, 9751058, 9759917, 12883891, 16288981, 1904693, 4424190, 6432599, 9868191
   MetaNetX MNXR100649 Closed in the default model.

749. MAR05333
   histidine [extracellular] + Na+ [extracellular] => histidine [cytosol] + Na+ [cytosol]
   Genes: SLC38A2 or SLC38A4 or SLC6A14
   Evidence: PMID 10823827, 12845534
   MetaNetX MNXR100646 Closed in the default model.

750. MAR05580
   histidine [cytosol] + lysine [extracellular] <=> histidine [extracellular] + lysine [cytosol]
   Genes: SLC7A6 or SLC7A5
   Evidence: PMID 14770309, 14770310
   MetaNetX MNXR105608

751. MAR05335
   H+ [cytosol] + histidine [extracellular] + 2 Na+ [extracellular] => H+ [extracellular] + histidine [cytosol] + 2 Na+ [cytosol]
   Genes: SLC38A3
   MetaNetX MNXR100648 Closed in the default model.

752. MAR05585
   histidine [cytosol] + ornithine [extracellular] <=> histidine [extracellular] + ornithine [cytosol]
   Genes: SLC7A6 or SLC7A5
   Evidence: PMID 14770309, 14770310
   MetaNetX MNXR105612

753. MAR05955
   glycine [cytosol] + histidine [extracellular] => glycine [extracellular] + histidine [cytosol]
   Genes: SLC7A9 and SLC7A6 and SLC3A1
   Evidence: PMID 14770309, 14770310
   MetaNetX MNXR105949 Closed in the default model.

754. MAR05589
   glycine [extracellular] + Na+ [extracellular] + serine [cytosol] => glycine [cytosol] + Na+ [cytosol] + serine [extracellular]
   Genes: SLC7A6 or SLC7A5
   Evidence: PMID 14770309, 14770310
   MetaNetX MNXR105616

755. MAR05632
   glycine [cytosol] + Na+ [extracellular] + serine [extracellular] => glycine [extracellular] + Na+ [cytosol] + serine [cytosol]
   Genes: SLC7A6 or SLC7A5
   Evidence: PMID 14770309, 14770310
   MetaNetX MNXR105649

756. MAR05590
   glycine [extracellular] + methionine [cytosol] + Na+ [extracellular] => glycine [cytosol] + methionine [extracellular] + Na+ [cytosol]
   Genes: SLC7A6 or SLC7A5
   Evidence: PMID 14770309, 14770310
   MetaNetX MNXR105617

757. MAR05647
   glycine [cytosol] + methionine [extracellular] + Na+ [extracellular] => glycine [extracellular] + methionine [cytosol] + Na+ [cytosol]
   Genes: SLC7A6 or SLC7A5
   Evidence: PMID 14770309, 14770310
   MetaNetX MNXR105659

758. MAR05591
   glycine [extracellular] + Na+ [extracellular] + tryptophan [cytosol] => glycine [cytosol] + Na+ [cytosol] + tryptophan [extracellular]
   Genes: SLC7A6 or SLC7A5
   Evidence: PMID 14770309, 14770310
   MetaNetX MNXR105618

759. MAR05662
   glycine [cytosol] + Na+ [extracellular] + tryptophan [extracellular] => glycine [extracellular] + Na+ [cytosol] + tryptophan [cytosol]
   Genes: SLC7A6 or SLC7A5
   Evidence: PMID 14770309, 14770310
   MetaNetX MNXR105674

760. MAR05592
   glycine [extracellular] + Na+ [extracellular] + phenylalanine [cytosol] => glycine [cytosol] + Na+ [cytosol] + phenylalanine [extracellular]
   Genes: SLC7A6 or SLC7A5
   Evidence: PMID 14770309, 14770310
   MetaNetX MNXR105619

761. MAR05677
   glycine [cytosol] + Na+ [extracellular] + phenylalanine [extracellular] => glycine [extracellular] + Na+ [cytosol] + phenylalanine [cytosol]
   Genes: SLC7A6
   Evidence: PMID 14770309, 14770310
   MetaNetX MNXR105689 Closed in the default model.

762. MAR05593
   glycine [extracellular] + Na+ [extracellular] + tyrosine [cytosol] => glycine [cytosol] + Na+ [cytosol] + tyrosine [extracellular]
   Genes: SLC7A6 or SLC7A5
   Evidence: PMID 14770309, 14770310
   MetaNetX MNXR105620

763. MAR05692
   glycine [cytosol] + Na+ [extracellular] + tyrosine [extracellular] => glycine [extracellular] + Na+ [cytosol] + tyrosine [cytosol]
   Genes: SLC7A6
   Evidence: PMID 14770309, 14770310
   MetaNetX MNXR105704 Closed in the default model.

764. MAR05595
   glycine [extracellular] + leucine [cytosol] + Na+ [extracellular] => glycine [cytosol] + leucine [extracellular] + Na+ [cytosol]
   Genes: SLC7A6 or SLC7A5
   Evidence: PMID 14770309, 14770310
   MetaNetX MNXR105622

765. MAR05722
   glycine [cytosol] + leucine [extracellular] + Na+ [extracellular] => glycine [extracellular] + leucine [cytosol] + Na+ [cytosol]
   Genes: SLC7A6
   Evidence: PMID 14770309, 14770310
   MetaNetX MNXR105729 Closed in the default model.

766. MAR05596
   glycine [extracellular] + Na+ [extracellular] + proline [cytosol] => glycine [cytosol] + Na+ [cytosol] + proline [extracellular]
   Genes: SLC7A6 or SLC7A5
   Evidence: PMID 14770309, 14770310
   MetaNetX MNXR105623

767. MAR05737
   glycine [cytosol] + Na+ [extracellular] + proline [extracellular] => glycine [extracellular] + Na+ [cytosol] + proline [cytosol]
   Genes: SLC7A6
   Evidence: PMID 14770309, 14770310
   MetaNetX MNXR105744 Closed in the default model.

768. MAR05598
   glycine [extracellular] + Na+ [extracellular] + valine [cytosol] => glycine [cytosol] + Na+ [cytosol] + valine [extracellular]
   Genes: SLC7A6 or SLC7A5
   Evidence: PMID 14770309, 14770310
   MetaNetX MNXR105625

769. MAR05767
   glycine [cytosol] + Na+ [extracellular] + valine [extracellular] => glycine [extracellular] + Na+ [cytosol] + valine [cytosol]
   Genes: SLC7A6
   Evidence: PMID 14770309, 14770310
   MetaNetX MNXR105769 Closed in the default model.

770. MAR05599
   glycine [extracellular] + Na+ [extracellular] + threonine [cytosol] => glycine [cytosol] + Na+ [cytosol] + threonine [extracellular]
   Genes: SLC7A6 or SLC7A5
   Evidence: PMID 14770309, 14770310
   MetaNetX MNXR105626

771. MAR05782
   glycine [cytosol] + Na+ [extracellular] + threonine [extracellular] => glycine [extracellular] + Na+ [cytosol] + threonine [cytosol]
   Genes: SLC7A6
   Evidence: PMID 14770309, 14770310
   MetaNetX MNXR105784 Closed in the default model.

772. MAR05600
   glycine [extracellular] + homoserine [cytosol] + Na+ [extracellular] => glycine [cytosol] + homoserine [extracellular] + Na+ [cytosol]
   Genes: SLC7A6 or SLC7A5
   Evidence: PMID 14770309, 14770310
   MetaNetX MNXR105627

773. MAR05797
   glycine [cytosol] + homoserine [extracellular] + Na+ [extracellular] => glycine [extracellular] + homoserine [cytosol] + Na+ [cytosol]
   Genes: SLC7A6
   Evidence: PMID 14770309, 14770310
   MetaNetX MNXR105794 Closed in the default model.

774. MAR05601
   glycine [extracellular] + isoleucine [cytosol] + Na+ [extracellular] => glycine [cytosol] + isoleucine [extracellular] + Na+ [cytosol]
   Genes: SLC7A6 or SLC7A5
   Evidence: PMID 14770309, 14770310
   MetaNetX MNXR105628

775. MAR05812
   glycine [cytosol] + isoleucine [extracellular] + Na+ [extracellular] => glycine [extracellular] + isoleucine [cytosol] + Na+ [cytosol]
   Genes: SLC7A6
   Evidence: PMID 14770309, 14770310
   MetaNetX MNXR105809 Closed in the default model.

776. MAR05827
   glycine [extracellular] + lysine [cytosol] + Na+ [extracellular] => glycine [cytosol] + lysine [extracellular] + Na+ [cytosol]
   Genes: SLC7A6
   Evidence: PMID 14770309, 14770310
   MetaNetX MNXR105824 Closed in the default model.